Nitrotoluene degradation in Helicobacter pylori (strain SJM180)
Subsystem of Path2Models BMID000000141166, a genome-scale metabolic model of Helicobacter pylori (strain SJM180). It holds 1 reaction and 4 genes.
The model assigns no subsystems; reactions are grouped by the KEGG pathway of their KEGG reaction, so a group may be only a fragment of its pathway. Arrows are two-way because the pipeline did not curate directions.

reaction | equation | compartment | EC | gene rule | PMID
MNXR17778_i: R08034 | 2,4-Diamino-6-nitrotoluene <=> 2,4-Diamino-6-hydroxylaminotoluene | intracellular | 1.12.7.2, 1.12.99.6, 1.2.7.1, 1.2.7.4, 1.2.99.2, 2.1.1.245 | HPSJM_05480 or HPSJM_05485 or HPSJM_05490 or HPSJM_05495 | -